One subsystem of BF (cumbof/muODE), a genome-scale metabolic model of an organism or community that the file does not name: 51 reactions and 9 genes.

- H2O + ATP -> H+ + ADP + Phosphate in the cytosol. ATP phosphohydrolase (protein-secreting) (EC 7.1.2.2), encoded by CR626927_1_2143 or CR626927_1_2683 or CR626927_1_2674.
- H2O + NAD -> 2 H+ + AMP + Nicotinamide ribonucleotide in the cytosol. NAD+ phosphohydrolase (EC 3.6.1.23, 3.6.1.9), encoded by CR626927_1_262 or CR626927_1_3050.
- ATP + 2'-Deoxy-5-hydroxymethylcytidine-5'-diphosphate <-> ADP + 2'-Deoxy-5-hydroxymethylcytidine-5'-triphosphate in the cytosol. ATP:2'-deoxy-5-hydroxymethylcytidine-5'-diphosphate phosphotransferase (EC 2.7.4.6), encoded by CR626927_1_3670.
- ADP + 2'-Deoxy-5-hydroxymethylcytidine-5'-diphosphate <-> H+ + ATP + 5-Hydroxymethyldeoxycytidylate in the cytosol. ATP:5-hydroxymethyldeoxycytidylate phosphotransferase (EC 2.7.4.12, 2.7.4.13, 2.7.4.9), no gene assigned.
- ATP + UDP <-> ADP + UTP in the cytosol. ATP:UDP phosphotransferase (EC 2.7.4.6), encoded by CR626927_1_3670.
- H2O + UTP -> H+ + Phosphate + UDP in the cytosol. UTP phosphohydrolase (EC 3.6.1.15), no gene assigned.
- H2O + UTP -> 2 H+ + PPi + UMP in the cytosol. Uridine triphosphate pyrophosphohydrolase (EC 3.6.1.23, 3.6.1.9), encoded by CR626927_1_262 or CR626927_1_3050.
- H2O + FAD -> 2 H+ + AMP + FMN in the cytosol. FAD nucleotidohydrolase (EC 3.6.1.23, 3.6.1.9), encoded by CR626927_1_262 or CR626927_1_3050.
- H2O + UDP-glucose -> 2 H+ + UMP + Glucose-1-phosphate in the cytosol. UDP-glucose glucophosphohydrolase (EC 3.6.1.23, 3.6.1.9), encoded by CR626927_1_262 or CR626927_1_3050.
- ATP + GDP <-> ADP + GTP in the cytosol. ATP:GDP phosphotransferase (EC 2.7.4.6), encoded by CR626927_1_3670.
- H2O + GTP -> H+ + Phosphate + GDP in the cytosol. GTP phosphohydrolase (vesicle-releasing) (EC 3.6.1.15), no gene assigned.
- H2O + GTP -> 2 H+ + PPi + GMP in the cytosol. GTP diphosphohydrolase (diphosphate-forming) (EC 3.6.1.23, 3.6.1.9), encoded by CR626927_1_262 or CR626927_1_3050.
- H2O + 3-phosphoadenylylsulfate -> 2 H+ + Adenosine 3-5-bisphosphate + Sulfate in the cytosol. 3'-phosphoadenylyl-sulfate sulfohydrolase (EC 3.6.1.23, 3.6.1.9), encoded by CR626927_1_262 or CR626927_1_3050.
- H2O + TPP -> 2 H+ + Phosphate + Thiamine phosphate in the cytosol. Thiamin diphosphate phosphohydrolase (EC 3.6.1.15), no gene assigned.
- H+ + ATP + dTMP <-> ADP + dTDP in the cytosol. ATP:dTMP phosphotransferase (EC 2.7.4.12, 2.7.4.13, 2.7.4.9), no gene assigned.
- ATP + dTDP <-> ADP + TTP in the cytosol. ATP:dTDP phosphotransferase (EC 2.7.4.6), encoded by CR626927_1_3670.
- H2O + TTP -> H+ + Phosphate + dTDP in the cytosol. NUCLEOSIDE-TRIPHOSPHATASE-RXN (EC 3.6.1.15), no gene assigned.
- H2O + XTP -> 2 H+ + PPi + XMP in the cytosol. XTP pyrophosphohydrolase (EC 3.6.1.23, 3.6.1.9), encoded by CR626927_1_262 or CR626927_1_3050.
- H2O + Deamido-NAD -> 2 H+ + AMP + Nicotinate ribonucleotide in the cytosol. Deamino-NAD+ nucleotidohydrolase (EC 3.6.1.23, 3.6.1.9), encoded by CR626927_1_262 or CR626927_1_3050.
- H2O + Dephospho-CoA -> 2 H+ + AMP + Phosphopantetheine in the cytosol. Dephospho-CoA nucleotidohydrolase (EC 3.6.1.23, 3.6.1.9), encoded by CR626927_1_262 or CR626927_1_3050.
- H2O + Dinucleotide -> 2 Mononucleotide in the cytosol. Dinucleotide nucleotidohydrolase (EC 3.6.1.23, 3.6.1.9), encoded by CR626927_1_262 or CR626927_1_3050.
- ATP + Deoxynucleoside phosphate <-> ADP + Deoxynucleoside diphosphate in the cytosol. ATP:deoxynucleoside-phosphate phosphotransferase (EC 2.7.4.25, 2.7.4.14, 2.7.4.13), no gene assigned.
- H2O + XTP -> H+ + Phosphate + XDP in the cytosol. nucleoside-triphosphatase (XTP) (EC 3.6.1.15), no gene assigned.
- H2O + 6-Thioinosine-5'-triphosphate -> H+ + PPi + 6-Thioinosine 5'-monophosphate in the cytosol. inosine triphosphate pyrophosphatase (EC 3.6.1.23, 3.6.1.9), encoded by CR626927_1_262 or CR626927_1_3050.
- ATP + NDP <-> ADP + NTP in the cytosol. ATP:nucleoside-diphosphate phosphotransferase (EC 2.7.4.6), encoded by CR626927_1_3670.
- H2O + NTP -> H+ + Phosphate + NDP in the cytosol. NTP phosphohydrolase (EC 3.6.1.15), no gene assigned.
- H2O + CTP -> H+ + Phosphate + CDP in the cytosol. CTP phosphohydrolase (EC 3.6.1.15), no gene assigned.
- ATP + CDP <-> ADP + CTP in the cytosol. ATP:CDP phosphotransferase (EC 2.7.4.6), encoded by CR626927_1_3670.
- CDP + trdrd -> H2O + dCDP + trdox in the cytosol. 2'-Deoxycytidine diphosphate:oxidized-thioredoxin 2'-oxidoreductase (EC 1.17.4.1), encoded by CR626927_1_2648 and CR626927_1_2649.
- ATP + dCDP <-> ADP + dCTP in the cytosol. ATP:dCDP phosphotransferase (EC 2.7.4.6), encoded by CR626927_1_3670.
- H2O + dCTP -> H+ + Phosphate + dCDP in the cytosol. nucleoside triphosphate phosphohydrolase (EC 3.6.1.15), no gene assigned.
- H2O + trdox + 2'-Deoxyribonucleoside diphosphate <-> trdrd + Ribonucleoside diphosphate in the cytosol. 2'-Deoxyribonucleoside diphosphate:oxidized-thioredoxin 2'-oxidoreductase (EC 1.17.4.1), encoded by CR626927_1_2648 and CR626927_1_2649.
- ADP + trdrd -> H2O + dADP + trdox in the cytosol. 2'-Deoxyadenosine 5'-diphosphate:oxidized-thioredoxin 2'-oxidoreductase (EC 1.17.4.1), encoded by CR626927_1_2648 and CR626927_1_2649.
- ATP + dADP <-> ADP + dATP in the cytosol. ATP:dADP phosphotransferase (EC 2.7.4.6), encoded by CR626927_1_3670.
- H2O + dATP -> H+ + Phosphate + dADP in the cytosol. nucleoside triphosphate phosphohydrolase (EC 3.6.1.15), no gene assigned.
- GDP + trdrd -> H2O + dGDP + trdox in the cytosol. 2'-Deoxyguanosine 5'-diphosphate:oxidized-thioredoxin 2'-oxidoreductase (EC 1.17.4.1), encoded by CR626927_1_2648 and CR626927_1_2649.
- ATP + dGDP <-> ADP + dGTP in the cytosol. ATP:dGDP phosphotransferase (EC 2.7.4.6), encoded by CR626927_1_3670.
- H2O + dGTP -> 2 H+ + PPi + dGMP in the cytosol. 2'-Deoxyguanosine 5'-triphosphate diphosphohydrolase (EC 3.6.1.23, 3.6.1.9), encoded by CR626927_1_262 or CR626927_1_3050.
- H+ + ATP + dGMP <-> ADP + dGDP in the cytosol. ATP:(d)GMP phosphotransferase (EC 2.7.4.8), encoded by CR626927_1_3436.
- H2O + dGTP -> H+ + Phosphate + dGDP in the cytosol. nucleoside triphosphate phosphohydrolase (EC 3.6.1.15), no gene assigned.
- UDP + trdrd -> H2O + dUDP + trdox in the cytosol. 2'-Deoxyuridine 5'-diphosphate:oxidized-thioredoxin 2'-oxidoreductase (EC 1.17.4.1), encoded by CR626927_1_2648 and CR626927_1_2649.
- H+ + ATP + dUMP <-> ADP + dUDP in the cytosol. ATP:dUMP phosphotransferase (EC 2.7.4.12, 2.7.4.13, 2.7.4.9), no gene assigned.
- ATP + dUDP <-> ADP + dUTP in the cytosol. ATP:dUDP phosphotransferase (EC 2.7.4.6), encoded by CR626927_1_3670.
- H2O + dUTP -> 2 H+ + PPi + dUMP in the cytosol. dUTP nucleotidohydrolase (EC 3.6.1.23, 3.6.1.9), encoded by CR626927_1_262 or CR626927_1_3050.
- H2O + dUTP -> H+ + Phosphate + dUDP in the cytosol. dUTP nucleotidohydrolase (EC 3.6.1.15), no gene assigned.
- H2O + ITP -> H+ + Phosphate + IDP in the cytosol. ITP phosphohydrolase (EC 3.6.1.15), no gene assigned.
- ATP + IDP <-> ADP + ITP in the cytosol. ATP:IDP phosphotransferase (EC 2.7.4.6), encoded by CR626927_1_3670.
- H2O + ITP -> 2 H+ + PPi + IMP in the cytosol. Inosine 5'-triphosphate pyrophosphohydrolase (EC 3.6.1.23, 3.6.1.9), encoded by CR626927_1_262 or CR626927_1_3050.
- ATP + dIDP <-> ADP + dITP in the cytosol. ATP:dIDP phosphotransferase (EC 2.7.4.6), encoded by CR626927_1_3670.
- H2O + dITP -> 2 H+ + PPi + dIMP in the cytosol. 2'-Deoxyinosine-5'-triphosphate pyrophosphohydrolase (EC 3.6.1.23, 3.6.1.9), encoded by CR626927_1_262 or CR626927_1_3050.
- H2O + dITP -> H+ + Phosphate + dIDP in the cytosol. nucleoside-triphosphatase (dITP) (EC 3.6.1.15), no gene assigned.

Subsystem: pyrimidine deoxyribonucleotides de novo biosynthesis III